Valine, leucine, and isoleucine metabolism in an organism or community that the file does not name
Subsystem of E. coli iJR904 (bioasp/meneco-pp), a genome-scale metabolic model of an organism or community that the file does not name. It holds 8 reactions.
The model file names no subsystems; reactions are grouped by the subsystem or pathway that their identifiers have in BiGG, VMH, KEGG or MetaCyc, so a group may be only a fragment of its pathway.

- H+ + 2 Pyruvate => CO2 + (S)-2-Acetolactate in the cytosol. Acetolactate synthase (EC 2.2.1.6), no gene assigned.
- (R)-2,3-Dihydroxy-3-methylpentanoate => H2O + (S)-3-Methyl-2-oxopentanoate in the cytosol. Dihydroxy-acid dehydratase (2,3-dihydroxy-3-methylpentanoate) (EC 4.2.1.9), no gene assigned.
- 2-Oxoglutarate + ile-L <=> glu-L + (S)-3-Methyl-2-oxopentanoate in the cytosol. Isoleucine transaminase (EC 2.6.1.42), no gene assigned.
- 4-Methyl-2-oxopentanoate + glu-L => leu-L + 2-Oxoglutarate in the cytosol. Leucine transaminase (irreversible) (EC 2.6.1.42, 2.6.1.6, 2.6.1.67), no gene assigned.
- 2-Oxoglutarate + val-L <=> glu-L + 3-Methyl-2-oxobutanoate in the cytosol. Valine transaminase (EC 2.6.1.42, 2.6.1.6), no gene assigned.
- 3-Carboxy-4-methyl-2-oxopentanoate + H+ => CO2 + 4-Methyl-2-oxopentanoate in the cytosol. 2-Oxo-4-methyl-3-carboxypentanoate decarboxylation (EC 1.1.1.85), no gene assigned.
- thr-L => Ammonium + 2-Oxobutanoate in the cytosol. L-threonine deaminase (EC 4.3.1.19), no gene assigned.
- 2-Oxobutanoate + H+ + Pyruvate => CO2 + (S)-2-Aceto-2-hydroxybutanoate in the cytosol. 2-aceto-2-hydroxybutanoate synthase (EC 2.2.1.6), no gene assigned.